904144.3 (emmamglass/bacterialvaginosis_interactions): Pyruvate metabolism
Organism: Gardnerella greenwoodii 101
4 reactions and 4 genes.
The model file names no subsystems; reactions are grouped by the subsystem or pathway that their identifiers have in BiGG, VMH, KEGG or MetaCyc, so a group may be only a fragment of its pathway.
The model names genes by KEGG entries, such as gva:HMPREF0424_0607. These are probably homologs, not this organism's own genes.

- NTP + Pyruvate <-> NDP + Phosphoenolpyruvate + H+ in the cytosol. NTP:pyruvate O2-phosphotransferase (EC 2.7.1.40), encoded by gva:HMPREF0424_0607.
- H2O + CO2 + Phosphoenolpyruvate <-> Phosphate + Oxaloacetate + H+ in the cytosol. Phosphoenolpyruvate Carboxylase (EC 4.1.1.31), encoded by gva:HMPREF0424_0018.
- CoA + Pyruvate <-> Formate + Acetyl-CoA in the cytosol. Pyruvate Formate Lyase (EC 2.3.1.54), encoded by gva:HMPREF0424_0886.
- (R)-S-Lactoylglutathione + H2O <-> GSH + D-Lactate + H+ in the cytosol. Glyoxalase Ii (EC 3.1.2.6), encoded by hde:HDEF_2129.

Genes: gva:HMPREF0424_0607, gva:HMPREF0424_0886, gva:HMPREF0424_0018, hde:HDEF_2129